Metabolic pathways - Leadbettera azotonutricia (part 3 of 5)
KEGG pathway taz01100
Organism: Leadbettera azotonutricia (Prokaryotes > Bacteria > Spirochaetota > Leadbettera)
The steps and any description are KEGG's general ones. This genome's genes are matched to them by orthology.

## UDP-MurNAc biosynthesis, Fru-6P => UDP-MurNAc (module M00995, partly present)
(6) UDP-N-acetyl-3-(1-carboxyvinyl)-D-glucosamine <=> UDP-N-acetylmuramate. UDP-N-acetylmuramate + NAD+ <=> UDP-N-acetyl-3-(1-carboxyvinyl)-D-glucosamine + NADH + H+ (R03191, EC 1.3.1.98). Catalysed by UDP-N-acetylmuramate dehydrogenase: murB (TREAZ_0768). Alternatively: UDP-N-acetylmuramate + NADP+ <=> UDP-N-acetyl-3-(1-carboxyvinyl)-D-glucosamine + NADPH + H+ (R03192, EC 1.3.1.98). Catalysed by UDP-N-acetylmuramate dehydrogenase: murB.

## Tyrosine biosynthesis, chorismate => HPP => tyrosine (module M00025, partly present)
(1) Chorismate <=> Prephenate (R01715, EC 5.4.99.5). Catalysed by chorismate mutase: aroH (TREAZ_0351).
(2) Prephenate <=> 3-(4-Hydroxyphenyl)pyruvate. Prephenate + NAD+ <=> 3-(4-Hydroxyphenyl)pyruvate + CO2 + NADH + H+ (R01728, EC 1.3.1.12). Catalysed by prephenate dehydrogenase: TREAZ_0057.
(3) 3-(4-Hydroxyphenyl)pyruvate <=> L-Tyrosine. L-Tyrosine + 2-Oxoglutarate <=> 3-(4-Hydroxyphenyl)pyruvate + L-Glutamate (R00734, EC 2.6.1.1, 2.6.1.9). Catalysed by histidinol-phosphate aminotransferase: TREAZ_3236; aspartate aminotransferase: TREAZ_0465.

## Coenzyme A biosynthesis, pantothenate => CoA (module M00120, partly present)
(1) Pantothenate <=> D-4'-Phosphopantothenate. ATP + Pantothenate <=> ADP + D-4'-Phosphopantothenate (R03018, EC 2.7.1.33). Catalysed by type II pantothenate kinase: TREAZ_2210.
(2) D-4'-Phosphopantothenate <=> (R)-4'-Phosphopantothenoyl-L-cysteine. Reaction R04230 or R04231. No gene is listed for this step.
(3) (R)-4'-Phosphopantothenoyl-L-cysteine <=> Pantetheine 4'-phosphate. Reaction R03269. No gene is listed for this step.
(4) Pantetheine 4'-phosphate <=> Dephospho-CoA. ATP + Pantetheine 4'-phosphate <=> Diphosphate + Dephospho-CoA (R03035, EC 2.7.7.3). Catalysed by pantetheine-phosphate adenylyltransferase: coaD (TREAZ_3322).
(5) Dephospho-CoA <=> CoA. ATP + Dephospho-CoA <=> ADP + CoA (R00130, EC 2.7.1.24). Catalysed by dephospho-CoA kinase: coaE (TREAZ_2240).

## Assimilatory sulfate reduction, sulfate => H2S (module M00176, partly present)
(1) Sulfate <=> Adenylyl sulfate. ATP + Sulfate <=> Diphosphate + Adenylyl sulfate (R00529, EC 2.7.7.4). Catalysed by bifunctional enzyme CysN/CysC: TREAZ_1731; sulfate adenylyltransferase subunit 2: TREAZ_1732.
(2) Adenylyl sulfate <=> 3'-Phosphoadenylyl sulfate. ATP + Adenylyl sulfate <=> ADP + 3'-Phosphoadenylyl sulfate (R00509, EC 2.7.1.25). Catalysed by bifunctional enzyme CysN/CysC: TREAZ_1731.
(3) 3'-Phosphoadenylyl sulfate <=> Sulfite. Thioredoxin + 3'-Phosphoadenylyl sulfate <=> Thioredoxin disulfide + Sulfite + Adenosine 3',5'-bisphosphate (R02021, EC 1.8.4.8). Catalysed by phosphoadenosine phosphosulfate reductase: TREAZ_1733.
(4) Sulfite <=> Hydrogen sulfide. Reaction R00858 or R00859. No gene is listed for this step.

## Isoleucine biosynthesis, pyruvate => 2-oxobutanoate (module M00535, partly present)
(1) Pyruvate <=> (R)-2-Methylmalate. Reaction R07399. No gene is listed for this step.
(2) (R)-2-Methylmalate <=> 2-Methylmaleate. (R)-2-Methylmalate <=> 2-Methylmaleate + H2O (R03896, EC 4.2.1.35). Catalysed by 3-isopropylmalate/(R)-2-methylmalate dehydratase large subunit: TREAZ_2065; 3-isopropylmalate/(R)-2-methylmalate dehydratase small subunit: TREAZ_2064.
(3) 2-Methylmaleate <=> D-erythro-3-Methylmalate. 2-Methylmaleate + H2O <=> D-erythro-3-Methylmalate (R03898, EC 4.2.1.35). Catalysed by 3-isopropylmalate/(R)-2-methylmalate dehydratase large subunit: TREAZ_2065; 3-isopropylmalate/(R)-2-methylmalate dehydratase small subunit: TREAZ_2064.
(4) D-erythro-3-Methylmalate <=> 2-Oxobutanoate. 2-Oxobutanoate + CO2 + NADH + H+ <=> D-erythro-3-Methylmalate + NAD+ (R00994, EC 1.1.1.85). Catalysed by 3-isopropylmalate dehydrogenase: leuB.

## Galactose degradation, Leloir pathway, galactose => alpha-D-glucose-1P (module M00632, partly present)
(1) D-Galactose <=> alpha-D-Galactose (R10619, EC 5.1.3.3). Catalysed by aldose 1-epimerase: TREAZ_0097.
(2) alpha-D-Galactose <=> alpha-D-Galactose 1-phosphate. ATP + alpha-D-Galactose <=> ADP + alpha-D-Galactose 1-phosphate (R01092, EC 2.7.1.6). Catalysed by galactokinase: TREAZ_0453, TREAZ_2731.
(3) alpha-D-Galactose 1-phosphate + UDP-glucose <=> UDP-alpha-D-galactose + D-Glucose 1-phosphate. Reaction R00955. No gene is listed for this step.
(4) UDP-alpha-D-galactose <=> UDP-glucose. UDP-glucose <=> UDP-alpha-D-galactose (R00291, EC 5.1.3.2). Catalysed by UDP-glucose 4-epimerase: TREAZ_0678, galE (TREAZ_1406).

## Methanogenesis, methylamine/dimethylamine/trimethylamine => methane (module M00563, partly present)
(1) Methylamine <=> 2-(Methylthio)ethanesulfonate. Methylamine + Coenzyme M <=> Ammonia + 2-(Methylthio)ethanesulfonate (R09998, EC 2.1.1.247). Catalysed by [methyl-Co(III) methylamine-specific corrinoid protein]:coenzyme M methyltransferase: TREAZ_1866.
(2) New starting compound: Dimethylamine <=> 2-(Methylthio)ethanesulfonate. Dimethylamine + Coenzyme M <=> 2-(Methylthio)ethanesulfonate + Methylamine (R09999, EC 2.1.1.247). Catalysed by [methyl-Co(III) methylamine-specific corrinoid protein]:coenzyme M methyltransferase: TREAZ_1866; dimethylamine corrinoid protein: TREAZ_1478.
(3) New starting compound: Trimethylamine <=> 2-(Methylthio)ethanesulfonate. Trimethylamine + Coenzyme M <=> 2-(Methylthio)ethanesulfonate + Dimethylamine (R09124, EC 2.1.1.247). Catalysed by [methyl-Co(III) methylamine-specific corrinoid protein]:coenzyme M methyltransferase: TREAZ_1866.
(4) 2-(Methylthio)ethanesulfonate + Coenzyme B <=> Methane + Coenzyme M 7-mercaptoheptanoylthreonine-phosphate heterodisulfide. Reaction R04541. No gene is listed for this step.
(5) Coenzyme M 7-mercaptoheptanoylthreonine-phosphate heterodisulfide <=> Coenzyme B. Reaction R11931 or R04540 or R11928 or R11943 or R11944. No gene is listed for this step.

## Trehalose biosynthesis, D-glucose-1P => trehalose (module M00565, partly present)
(1) D-Glucose 1-phosphate <=> ADP-glucose. ATP + D-Glucose 1-phosphate <=> Diphosphate + ADP-glucose (R00948, EC 2.7.7.27). Catalysed by glucose-1-phosphate adenylyltransferase: glgC (TREAZ_0762).
(2) ADP-glucose <=> Amylose. ADP-glucose + Amylose <=> ADP + Amylose (R02421, EC 2.4.1.21). Catalysed by starch synthase: TREAZ_3586.
(3) Amylose <=> Starch. Reaction R02110. No gene is listed for this step.
(4) Starch <=> Maltodextrin. Starch + n H2O <=> (n+1) Maltodextrin (R11261, EC 3.2.1.68). Catalysed by isoamylase: glgX (TREAZ_2148).
(5) Maltodextrin <=> 1-alpha-D-[(1->4)-alpha-D-Glucosyl](n-1)-alpha-D-glucopyranoside. Reaction R01824. No gene is listed for this step.
(6) 1-alpha-D-[(1->4)-alpha-D-Glucosyl](n-1)-alpha-D-glucopyranoside <=> alpha,alpha-Trehalose. Reaction R11256. No gene is listed for this step.

## Cysteine biosynthesis, methionine => cysteine (module M00609, partly present)
(1) L-Methionine <=> S-Adenosyl-L-methionine. Orthophosphate + Diphosphate + S-Adenosyl-L-methionine <=> ATP + L-Methionine + H2O (R00177, EC 2.5.1.6). Catalysed by S-adenosylmethionine synthetase: metK_2 (TREAZ_1726), metK_1 (TREAZ_2180).
(2) S-Adenosyl-L-methionine <=> S-Adenosyl-L-homocysteine. Reaction R10404. No gene is listed for this step.
(3) S-Adenosyl-L-homocysteine <=> S-Ribosyl-L-homocysteine. S-Adenosyl-L-homocysteine + H2O <=> S-Ribosyl-L-homocysteine + Adenine (R00194, EC 3.2.2.9). Catalysed by adenosylhomocysteine nucleosidase: mtnN (TREAZ_2476).
(4) S-Ribosyl-L-homocysteine <=> L-Homocysteine. S-Ribosyl-L-homocysteine <=> (S)-4,5-Dihydroxypentane-2,3-dione + L-Homocysteine (R01291, EC 4.4.1.21). Catalysed by S-ribosylhomocysteine lyase: luxS (TREAZ_2477).
(5) L-Homocysteine <=> L-Cystathionine. Reaction R10305. No gene is listed for this step.
(6) L-Cystathionine <=> L-Cysteine. Reaction R01001. No gene is listed for this step.

## Acylglycerol degradation (module M00098, partly present)
(1) Triacylglycerol <=> 1,2-Diacyl-sn-glycerol. Triacylglycerol + H2O <=> 1,2-Diacyl-sn-glycerol + Fatty acid (R02250, EC 3.1.1.3). Catalysed by triacylglycerol lipase: TREAZ_2354.
(2) 1,2-Diacyl-sn-glycerol <=> 1-Acylglycerol. 1,2-Diacyl-sn-glycerol + H2O <=> 1-Acylglycerol + Fatty acid (R02687, EC 3.1.1.3). Catalysed by triacylglycerol lipase: TREAZ_2354.
(3) 1-Acylglycerol <=> Glycerol. Reaction R01351. No gene is listed for this step.

## Glycogen degradation, glycogen => glucose-6P (module M00855, partly present)
(1) Starch <=> D-Glucose 1-phosphate. Starch + Orthophosphate <=> Amylose + D-Glucose 1-phosphate (R02111, EC 2.4.1.1). Catalysed by glycogen phosphorylase: malP (TREAZ_1620); 4-alpha-glucanotransferase: malQ (TREAZ_1811), TREAZ_2460.
(2) D-Glucose 1-phosphate <=> D-Glucose 6-phosphate (R08639, EC 5.4.2.2). Catalysed by phosphoglucomutase: TREAZ_0938.

## Lipoic acid biosynthesis, plants and bacteria, octanoyl-ACP => dihydrolipoyl-E2/H (module M00881, partly present)
(1) Octanoyl-[acp] <=> [Lipoyl-carrier protein E2]-N6-octanoyl-L-lysine. Reaction R12427. No gene is listed for this step.
(2) [Lipoyl-carrier protein E2]-N6-octanoyl-L-lysine <=> Enzyme N6-(dihydrolipoyl)lysine. [Lipoyl-carrier protein E2]-N6-octanoyl-L-lysine + [Fe-S] cluster scaffold protein carrying a [4Fe-4S]2+ cluster + 2 S-Adenosyl-L-methionine + 2 Reduced [2Fe-2S] ferredoxin + 8 H+ <=> Enzyme N6-(dihydrolipoyl)lysine + [Fe-S] cluster scaffold protein + 2 Hydrogen sulfide + 4 Fe2+ + 2 L-Methionine + 2 5'-Deoxyadenosine + 2 Oxidized [2Fe-2S] ferredoxin (R12423, EC 2.8.1.8). Catalysed by lipoyl synthase: lipA (TREAZ_0931).
(3) From the substrate of step 1: Octanoyl-[acp] <=> [Glycine cleavage system H]-N6-octanoyl-L-lysine. Reaction R12428. No gene is listed for this step.
(4) [Glycine cleavage system H]-N6-octanoyl-L-lysine <=> Dihydrolipoylprotein. [Glycine cleavage system H]-N6-octanoyl-L-lysine + [Fe-S] cluster scaffold protein carrying a [4Fe-4S]2+ cluster + 2 S-Adenosyl-L-methionine + 2 Reduced [2Fe-2S] ferredoxin + 8 H+ <=> Dihydrolipoylprotein + [Fe-S] cluster scaffold protein + 2 Hydrogen sulfide + 4 Fe2+ + 2 L-Methionine + 2 5'-Deoxyadenosine + 2 Oxidized [2Fe-2S] ferredoxin (R12424, EC 2.8.1.8). Catalysed by lipoyl synthase: lipA.

## Guanine ribonucleotide degradation, GMP => Urate (module M00959, partly present)
(1) GMP <=> Guanosine. GMP + H2O <=> Guanosine + Orthophosphate (R01227, EC 3.1.3.5). Catalysed by 5'-nucleotidase: TREAZ_3022; 5'/3'-nucleotidase: surE; 5'-nucleotidase / UDP-sugar diphosphatase: TREAZ_3585.
(2) Guanosine <=> Guanine. Guanosine + Orthophosphate <=> Guanine + alpha-D-Ribose 1-phosphate (R02147, EC 2.4.2.1). Catalysed by purine-nucleoside phosphorylase: deoD_2, deoD_1; purine-nucleoside/S-methyl-5'-thioadenosine phosphorylase / adenosine deaminase: TREAZ_3479.
(3) Guanine <=> Xanthine. Reaction R01676. No gene is listed for this step.
(4) Xanthine <=> Urate. Reaction R02103 or R02107. No gene is listed for this step.

## GDP-DDmanHep biosynthesis, sedoheptulose-7P => GDP-DDmanHep (module M01028, partly present)
(1) Sedoheptulose 7-phosphate <=> D-glycero-alpha-D-manno-Heptose 7-phosphate (R09769, EC 5.3.1.28). Catalysed by D-sedoheptulose 7-phosphate isomerase: TREAZ_1016, TREAZ_2754.
(2) D-glycero-alpha-D-manno-Heptose 7-phosphate <=> D-glycero-alpha-D-manno-Heptose 1,7-bisphosphate. D-glycero-alpha-D-manno-Heptose 7-phosphate + ATP <=> D-glycero-alpha-D-manno-Heptose 1,7-bisphosphate + ADP (R09770, EC 2.7.1.168). Catalysed by D-glycero-alpha-D-manno-heptose-7-phosphate kinase: TREAZ_0677.
(3) D-glycero-alpha-D-manno-Heptose 1,7-bisphosphate <=> D-glycero-alpha-D-manno-Heptose 1-phosphate. Reaction R09771. No gene is listed for this step.
(4) D-glycero-alpha-D-manno-Heptose 1-phosphate <=> GDP-D-glycero-alpha-D-manno-heptose. Reaction R09772. No gene is listed for this step.

## CDP-Abe biosynthesis, Glc-1P => CDP-Abe (module M01030, partly present)
(1) D-Glucose 1-phosphate <=> CDP-glucose. CTP + D-Glucose 1-phosphate <=> Diphosphate + CDP-glucose (R00956, EC 2.7.7.33). Catalysed by glucose-1-phosphate cytidylyltransferase: rfbF (TREAZ_3053).
(2) CDP-glucose <=> CDP-4-dehydro-6-deoxy-D-glucose. CDP-glucose <=> CDP-4-dehydro-6-deoxy-D-glucose + H2O (R02426, EC 4.2.1.45). Catalysed by CDP-glucose 4,6-dehydratase: rfbG (TREAZ_3055).
(3) CDP-4-dehydro-6-deoxy-D-glucose <=> CDP-4-dehydro-3,6-dideoxy-D-glucose. Reaction R03391 or R03392. No gene is listed for this step.
(4) CDP-4-dehydro-3,6-dideoxy-D-glucose <=> CDP-abequose. Reaction R08711. No gene is listed for this step.

## Further reactions
- Acetaldehyde <=> Acetyl-CoA. Acetaldehyde + CoA + NAD+ <=> Acetyl-CoA + NADH + H+ (R00228, EC 1.2.1.10). Catalysed by acetaldehyde dehydrogenase / alcohol dehydrogenase: TREAZ_2006.
- Pyruvate <=> Phosphoenolpyruvate. ATP + Pyruvate + Orthophosphate <=> AMP + Phosphoenolpyruvate + Diphosphate (R00206, EC 2.7.9.1). Catalysed by pyruvate, orthophosphate dikinase: ppdK (TREAZ_0431).
- 2-Oxoglutarate <=> L-Glutamate. L-Glutamate + NADP+ + H2O <=> 2-Oxoglutarate + Ammonia + NADPH + H+ (R00248, EC 1.4.1.13). Catalysed by glutamate synthase (NADPH) large chain: TREAZ_1587; glutamate synthase (NADPH) small chain: TREAZ_1585, gltA (TREAZ_2284).
- D-Erythrose 4-phosphate + Glycerone phosphate <=> Sedoheptulose 1,7-bisphosphate. Sedoheptulose 1,7-bisphosphate <=> Glycerone phosphate + D-Erythrose 4-phosphate (R01829, EC 4.1.2.13). Catalysed by fructose-bisphosphate aldolase, class II: TREAZ_0221, fba.
- GTP <=> Formamidopyrimidine nucleoside triphosphate. GTP + H2O <=> Formamidopyrimidine nucleoside triphosphate (R00428, EC 3.5.4.16). Catalysed by GTP cyclohydrolase IB: TREAZ_3329.
- Formamidopyrimidine nucleoside triphosphate <=> 2,5-Diaminopyrimidine nucleoside triphosphate. Formamidopyrimidine nucleoside triphosphate + H2O <=> 2,5-Diaminopyrimidine nucleoside triphosphate + Formate (R05046, EC 3.5.4.16). Catalysed by GTP cyclohydrolase IB: TREAZ_3329.
- 2,5-Diaminopyrimidine nucleoside triphosphate <=> 2,5-Diamino-6-(5'-triphosphoryl-3',4'-trihydroxy-2'-oxopentyl)-amino-4-oxopyrimidine (R05048, EC 3.5.4.16). Catalysed by GTP cyclohydrolase IB: TREAZ_3329.
- 2,5-Diamino-6-(5'-triphosphoryl-3',4'-trihydroxy-2'-oxopentyl)-amino-4-oxopyrimidine <=> 7,8-Dihydroneopterin 3'-triphosphate. 7,8-Dihydroneopterin 3'-triphosphate + H2O <=> 2,5-Diamino-6-(5'-triphosphoryl-3',4'-trihydroxy-2'-oxopentyl)-amino-4-oxopyrimidine (R04639, EC 3.5.4.16). Catalysed by GTP cyclohydrolase IB: TREAZ_3329.
- 6-(Hydroxymethyl)-7,8-dihydropterin <=> 6-Hydroxymethyl-7,8-dihydropterin diphosphate. ATP + 6-(Hydroxymethyl)-7,8-dihydropterin <=> AMP + 6-Hydroxymethyl-7,8-dihydropterin diphosphate (R03503, EC 2.7.6.3). Catalysed by 2-amino-4-hydroxy-6-hydroxymethyldihydropteridine diphosphokinase: folK (TREAZ_0512).
- 6-(Hydroxymethyl)-7,8-dihydropterin <=> Dihydropteroate. 6-(Hydroxymethyl)-7,8-dihydropterin + 4-Aminobenzoate <=> Dihydropteroate + H2O (R03066, EC 2.5.1.15). Catalysed by dihydropteroate synthase: folP (TREAZ_0146).
- 6-Hydroxymethyl-7,8-dihydropterin diphosphate <=> Dihydropteroate. 6-Hydroxymethyl-7,8-dihydropterin diphosphate + 4-Aminobenzoate <=> Diphosphate + Dihydropteroate (R03067, EC 2.5.1.15). Catalysed by dihydropteroate synthase: folP.
- Dihydropteroate <=> Dihydrofolate. ATP + Dihydropteroate + L-Glutamate <=> ADP + Orthophosphate + Dihydrofolate (R02237, EC 6.3.2.12, 6.3.2.17). Catalysed by dihydrofolate synthase / folylpolyglutamate synthase: TREAZ_0703.
- 5'-Methylthioadenosine <=> 5-Methylthio-D-ribose. 5'-Methylthioadenosine + H2O <=> Adenine + 5-Methylthio-D-ribose (R01401, EC 3.2.2.9). Catalysed by adenosylhomocysteine nucleosidase: mtnN.
- 5'-Methylthioadenosine <=> S-Methyl-5-thio-D-ribose 1-phosphate. 5'-Methylthioadenosine + Orthophosphate <=> Adenine + S-Methyl-5-thio-D-ribose 1-phosphate (R01402, EC 2.4.2.28). Catalysed by 5'-methylthioadenosine phosphorylase: mtnP (TREAZ_1231); purine-nucleoside/S-methyl-5'-thioadenosine phosphorylase / adenosine deaminase: TREAZ_3479.
- S-Methyl-5-thio-D-ribose 1-phosphate <=> S-Methyl-5-thio-D-ribulose 1-phosphate (R04420, EC 5.3.1.23). Catalysed by methylthioribose-1-phosphate isomerase: mtnA (TREAZ_1229).
- Uroporphyrinogen III <=> Precorrin 2. 2 S-Adenosyl-L-methionine + Uroporphyrinogen III <=> 2 S-Adenosyl-L-homocysteine + Precorrin 2 (R03194, EC 2.1.1.107). Catalysed by uroporphyrinogen III methyltransferase / synthase: TREAZ_1743.
- Precorrin 2 <=> Sirohydrochlorin. Precorrin 2 + NAD+ <=> Sirohydrochlorin + NADH + H+ (R03947, EC 1.3.1.76). Catalysed by precorrin-2 dehydrogenase: TREAZ_1740.
- trans-Anhydromevalonate 5-phosphate <=> Isopentenyl phosphate. trans-Anhydromevalonate 5-phosphate <=> Isopentenyl phosphate + CO2 (R12895, EC 4.1.1.126). Catalysed by flavin prenyltransferase: TREAZ_2926.
- Hydroxypyruvate <=> D-Glycerate. D-Glycerate + NAD+ <=> Hydroxypyruvate + NADH + H+ (R01388, EC 1.1.1.29). Catalysed by glycerate dehydrogenase: TREAZ_1366.
- D-Glycerate <=> 2-Phospho-D-glycerate. D-Glycerate + ATP <=> 2-Phospho-D-glycerate + ADP (R08572, EC 2.7.1.165). Catalysed by glycerate 2-kinase: TREAZ_1503.
- L-Glutamate <=> L-Glutamyl-tRNA(Glu). tRNA(Glu) + L-Glutamate + ATP <=> L-Glutamyl-tRNA(Glu) + Diphosphate + AMP (R05578, EC 6.1.1.17). Catalysed by glutamyl-tRNA synthetase: gltX (TREAZ_0237).
- Porphobilinogen <=> Hydroxymethylbilane. 4 Porphobilinogen + H2O <=> Hydroxymethylbilane + 4 Ammonia (R00084, EC 2.5.1.61). Catalysed by hydroxymethylbilane synthase: hemC (TREAZ_1741).
- Hydroxymethylbilane <=> Uroporphyrinogen III. Hydroxymethylbilane <=> Uroporphyrinogen III + H2O (R03165, EC 4.2.1.75). Catalysed by uroporphyrinogen III methyltransferase / synthase: TREAZ_1743.
- Uroporphyrinogen III <=> Coproporphyrinogen III. Uroporphyrinogen III <=> Coproporphyrinogen III + 4 CO2 (R03197, EC 4.1.1.37). Catalysed by uroporphyrinogen decarboxylase: TREAZ_0027, TREAZ_1653, TREAZ_2086, TREAZ_2323, TREAZ_2569, TREAZ_2765, TREAZ_2872, TREAZ_3393, TREAZ_3613.
- 2-Phosphoglycolate <=> Glycolate. 2-Phosphoglycolate + H2O <=> Glycolate + Orthophosphate (R01334, EC 3.1.3.18). Catalysed by phosphoglycolate phosphatase: TREAZ_0859, TREAZ_1755.
- Uridine <=> alpha-D-Ribose 1-phosphate. Uridine + Orthophosphate <=> Uracil + alpha-D-Ribose 1-phosphate (R01876, EC 2.4.2.2). Catalysed by pyrimidine-nucleoside phosphorylase: TREAZ_1211.
- 5-Amino-6-(5'-phospho-D-ribitylamino)uracil <=> 5-Amino-6-(1-D-ribitylamino)uracil. 5-Amino-6-(5'-phospho-D-ribitylamino)uracil + H2O <=> 5-Amino-6-(1-D-ribitylamino)uracil + Orthophosphate (R07280, EC 3.1.3.104). Catalysed by 5-amino-6-(5-phospho-D-ribitylamino)uracil phosphatase: TREAZ_2546.
- Riboflavin <=> FMN. ATP + Riboflavin <=> ADP + FMN (R00549, EC 2.7.1.26). Catalysed by riboflavin kinase / FMN adenylyltransferase: TREAZ_2903.
- FMN <=> FAD. ATP + FMN <=> Diphosphate + FAD (R00161, EC 2.7.7.2). Catalysed by riboflavin kinase / FMN adenylyltransferase: TREAZ_2903.
- 4-Hydroxybenzoate + all-trans-Polyprenyl diphosphate <=> 4-Hydroxy-3-polyprenylbenzoate. all-trans-Polyprenyl diphosphate + 4-Hydroxybenzoate <=> 4-Hydroxy-3-polyprenylbenzoate + Diphosphate (R05000, EC 2.5.1.39). Catalysed by 4-hydroxybenzoate polyprenyltransferase: TREAZ_2927.
- 4-Hydroxy-3-polyprenylbenzoate <=> 2-Polyprenylphenol. 2-Polyprenylphenol + CO2 <=> 4-Hydroxy-3-polyprenylbenzoate (R04985, EC 4.1.1.98). Catalysed by 4-hydroxy-3-polyprenylbenzoate decarboxylase: ubiD (TREAZ_2928); flavin prenyltransferase: TREAZ_2926.
- UDP-glucose <=> UDP-glucuronate. UDP-glucose + H2O + 2 NAD+ <=> UDP-glucuronate + 2 NADH + 2 H+ (R00286, EC 1.1.1.22). Catalysed by UDPglucose 6-dehydrogenase: TREAZ_0668.
- D-Glucuronate <=> L-Gulonate. L-Gulonate + NADP+ <=> D-Glucuronate + NADPH + H+ (R01481, EC 1.1.1.2). Catalysed by alcohol dehydrogenase (NADP+): TREAZ_1414.
- Xylitol <=> D-Xylulose. Xylitol + NAD+ <=> D-Xylulose + NADH + H+ (R01896, EC 1.1.1.14). Catalysed by L-iditol 2-dehydrogenase: TREAZ_2638, TREAZ_2888, TREAZ_2889, TREAZ_3107.
- D-Xylulose <=> D-Xylulose 5-phosphate. ATP + D-Xylulose <=> ADP + D-Xylulose 5-phosphate (R01639, EC 2.7.1.17). Catalysed by xylulokinase: TREAZ_0222, xylB (TREAZ_2222).
- Adenosyl cobinamide <=> Adenosyl cobinamide phosphate. Adenosyl cobinamide + ATP <=> Adenosyl cobinamide phosphate + ADP (R05221, EC 2.7.1.156). Catalysed by adenosylcobinamide kinase / adenosylcobinamide-phosphate guanylyltransferase: TREAZ_2261.
- Adenosyl cobinamide <=> Adenosyl cobinamide phosphate. Adenosyl cobinamide + GTP <=> Adenosyl cobinamide phosphate + GDP (R06558, EC 2.7.1.156). Catalysed by adenosylcobinamide kinase / adenosylcobinamide-phosphate guanylyltransferase: TREAZ_2261.
- Adenosyl cobinamide phosphate <=> Adenosine-GDP-cobinamide. Adenosyl cobinamide phosphate + GTP <=> Adenosine-GDP-cobinamide + Diphosphate (R05222, EC 2.7.7.62). Catalysed by adenosylcobinamide kinase / adenosylcobinamide-phosphate guanylyltransferase: TREAZ_2261.
- Dimethylbenzimidazole <=> N1-(5-Phospho-alpha-D-ribosyl)-5,6-dimethylbenzimidazole. Nicotinate D-ribonucleotide + Dimethylbenzimidazole <=> Nicotinate + N1-(5-Phospho-alpha-D-ribosyl)-5,6-dimethylbenzimidazole + H+ (R04148, EC 2.4.2.21). Catalysed by nicotinate-nucleotide--dimethylbenzimidazole phosphoribosyltransferase: cobT (TREAZ_2263).
- Adenosine-GDP-cobinamide + alpha-Ribazole <=> Cobamide coenzyme. Cobamide coenzyme + GMP <=> Adenosine-GDP-cobinamide + alpha-Ribazole (R05223, EC 2.7.8.26). Catalysed by adenosylcobinamide-GDP ribazoletransferase: cobS (TREAZ_2264).
- Phenylacetic acid <=> Phenylacetyl-CoA. ATP + Phenylacetic acid + CoA <=> AMP + Diphosphate + Phenylacetyl-CoA (R02539, EC 6.2.1.30). Catalysed by phenylacetate-CoA ligase: TREAZ_1327, TREAZ_3588.
- Nicotinate D-ribonucleotide <=> Deamino-NAD+. ATP + Nicotinate D-ribonucleotide <=> Diphosphate + Deamino-NAD+ (R03005, EC 2.7.7.18). Catalysed by nicotinate-nucleotide adenylyltransferase: TREAZ_3497.
- Deamino-NAD+ <=> NAD+. ATP + Deamino-NAD+ + L-Glutamine + H2O <=> AMP + Diphosphate + NAD+ + L-Glutamate (R00257, EC 6.3.5.1). Catalysed by NAD+ synthase (glutamine-hydrolysing): TREAZ_2846.
- Oxaloacetate + Propanoyl-CoA <=> 2-Methylcitrate. 2-Methylcitrate + CoA <=> Propanoyl-CoA + Oxaloacetate + H2O (R00931, EC 2.3.3.5). Catalysed by 2-methylcitrate synthase: TREAZ_3169, TREAZ_3522.
- L-Leucine <=> 4-Methyl-2-oxopentanoate. L-Leucine + 2-Oxoglutarate <=> 4-Methyl-2-oxopentanoate + L-Glutamate (R01090, EC 2.6.1.42). Catalysed by branched-chain amino acid aminotransferase: ilvE.
- 4-Methyl-2-oxopentanoate + Thiamin diphosphate <=> 3-Methyl-1-hydroxybutyl-ThPP + CO2 (R07601, EC 1.2.4.4). Catalysed by 2-oxoisovalerate dehydrogenase E1 component: TREAZ_3437.
- 3-Methyl-1-hydroxybutyl-ThPP + Enzyme N6-(lipoyl)lysine <=> [Dihydrolipoyllysine-residue (2-methylpropanoyl)transferase] S-(3-methylbutanoyl)dihydrolipoyllysine + Thiamin diphosphate (R07602, EC 1.2.4.4). Catalysed by 2-oxoisovalerate dehydrogenase E1 component: TREAZ_3437.
- D-Fructose 6-phosphate <=> D-Mannose 6-phosphate. D-Mannose 6-phosphate <=> D-Fructose 6-phosphate (R00772, EC 5.3.1.8). Catalysed by mannose-6-phosphate isomerase: manA (TREAZ_0923).
- Oxaloacetate <=> L-Aspartate. L-Aspartate + 2-Oxoglutarate <=> Oxaloacetate + L-Glutamate (R00355, EC 2.6.1.1). Catalysed by aspartate aminotransferase: TREAZ_0465.
- Pyruvate <=> L-Alanine. L-Alanine + 2-Oxoglutarate <=> Pyruvate + L-Glutamate (R00258, EC 2.6.1.2). Catalysed by alanine-synthesizing transaminase: TREAZ_3608.
- Anthraniloyl-CoA <=> 2-Methylquinolin-4-ol. Anthraniloyl-CoA + 2 Malonyl-CoA <=> 2-Methylquinolin-4-ol + 3 CO2 + 3 CoA (R12049, EC 2.3.1.-). Catalysed by acyl carrier protein: acpP (TREAZ_3324).
- Indoleglycerol phosphate <=> Indole. Indoleglycerol phosphate <=> Indole + D-Glyceraldehyde 3-phosphate (R02340, EC 4.2.1.20). Catalysed by tryptophan synthase beta chain: TREAZ_2054.
- 2-Dehydropantoate <=> (R)-Pantoate. (R)-Pantoate + NADP+ <=> 2-Dehydropantoate + NADPH + H+ (R02472, EC 1.1.1.169). Catalysed by 2-dehydropantoate 2-reductase: panE (TREAZ_2833).
- Nitrogen <=> Ammonia. 16 ATP + Nitrogen + 8 Reduced ferredoxin + 8 H+ + 16 H2O <=> 16 Orthophosphate + 16 ADP + 8 Oxidized ferredoxin + 2 Ammonia + Hydrogen (R05185, EC 1.18.6.1). Catalysed by nitrogenase molybdenum-iron protein alpha chain: TREAZ_1480, TREAZ_1496, nifD (TREAZ_3217); nitrogenase iron protein NifH: nifH_1 (TREAZ_1487), TREAZ_1721, TREAZ_2259, nifH_2 (TREAZ_3214); nitrogenase molybdenum-iron protein beta chain: TREAZ_1479, TREAZ_1495, TREAZ_1719, nifK (TREAZ_3218).
- 7,8-Dihydroneopterin 3'-triphosphate <=> 6-Carboxy-5,6,7,8-tetrahydropterin. 7,8-Dihydroneopterin 3'-triphosphate + H2O <=> 6-Carboxy-5,6,7,8-tetrahydropterin + Acetaldehyde + Triphosphate (R09959, EC 4.1.2.50). Catalysed by 6-pyruvoyltetrahydropterin/6-carboxytetrahydropterin synthase: TREAZ_0075.
- 2,3,4,5-Tetrahydrodipicolinate <=> LL-2,6-Diaminoheptanedioate. LL-2,6-Diaminoheptanedioate + 2-Oxoglutarate <=> 2,3,4,5-Tetrahydrodipicolinate + L-Glutamate + H2O (R07613, EC 2.6.1.83). Catalysed by LL-diaminopimelate aminotransferase: TREAZ_1309.
- Acetate <=> Acetyl-CoA. ATP + Acetate + CoA <=> AMP + Diphosphate + Acetyl-CoA (R00235, EC 6.2.1.1). Catalysed by acetyl-CoA synthetase: TREAZ_2507, TREAZ_3164.
- Acetyl-CoA <=> 5-Methyl-5,6,7,8-tetrahydromethanopterin. Acetyl-CoA + 5,6,7,8-Tetrahydromethanopterin <=> CoA + 5-Methyl-5,6,7,8-tetrahydromethanopterin + CO (R09096). Catalysed by acetyl-CoA decarbonylase/synthase, CODH/ACS complex subunit delta: TREAZ_1647; acetyl-CoA decarbonylase/synthase, CODH/ACS complex subunit gamma: TREAZ_1645.
- 2-Oxo-3-hydroxy-4-phosphobutanoate <=> O-Phospho-4-hydroxy-L-threonine. O-Phospho-4-hydroxy-L-threonine + 2-Oxoglutarate <=> 2-Oxo-3-hydroxy-4-phosphobutanoate + L-Glutamate (R05085, EC 2.6.1.52). Catalysed by phosphoserine aminotransferase: serC.
- Phosphoenolpyruvate <=> 3-Phosphonopyruvate (R00661, EC 5.4.2.9). Catalysed by phosphoenolpyruvate phosphomutase / 2-hydroxyethylphosphonate cytidylyltransferase: TREAZ_2217.
- 3-Phosphonopyruvate <=> Phosphonoacetaldehyde. 3-Phosphonopyruvate <=> Phosphonoacetaldehyde + CO2 (R04053, EC 4.1.1.82). Catalysed by phosphonopyruvate decarboxylase: aepY (TREAZ_2215).
- 2-Hydroxyethylphosphonate <=> Cytidine 5'-{[hydroxy(2-hydroxyethyl)phosphonoyl]phosphate}. 2-Hydroxyethylphosphonate + CTP <=> Cytidine 5'-{[hydroxy(2-hydroxyethyl)phosphonoyl]phosphate} + Diphosphate (R12498, EC 2.7.7.104). Catalysed by phosphoenolpyruvate phosphomutase / 2-hydroxyethylphosphonate cytidylyltransferase: TREAZ_2217.
- Thiamin monophosphate <=> Thiamine. Thiamin monophosphate + H2O <=> Thiamine + Orthophosphate (R02135, EC 3.1.3.100). Catalysed by ribosome biogenesis GTPase / thiamine phosphate phosphatase: rsgA (TREAZ_1001).
- Thiamine <=> Thiamin diphosphate. ATP + Thiamine <=> AMP + Thiamin diphosphate (R00619, EC 2.7.6.2). Catalysed by thiamine pyrophosphokinase: TREAZ_3327.
- 2-trans,6-trans-Farnesal <=> Farnesoic acid. 2-trans,6-trans-Farnesal + NAD+ + H2O <=> Farnesoic acid + NADH + H+ (R08146, EC 1.2.1.3). Catalysed by aldehyde dehydrogenase (NAD+): TREAZ_1835.
- Uracil <=> 5,6-Dihydrouracil. 5,6-Dihydrouracil + NAD+ <=> Uracil + NADH + H+ (R00977, EC 1.3.1.1). Catalysed by dihydropyrimidine dehydrogenase (NAD+) subunit PreA: TREAZ_2798.
- Thymine <=> (R)-5,6-Dihydrothymine. (R)-5,6-Dihydrothymine + NAD+ <=> Thymine + NADH + H+ (R11026, EC 1.3.1.1). Catalysed by dihydropyrimidine dehydrogenase (NAD+) subunit PreA: TREAZ_2798.
- Dethiobiotin <=> Biotin. Dethiobiotin + Sulfur donor + 2 S-Adenosyl-L-methionine + 2 e- + 2 H+ <=> Biotin + 2 L-Methionine + 2 5'-Deoxyadenosine (R01078, EC 2.8.1.6). Catalysed by biotin synthase: TREAZ_2979.
- 7,8-Dihydroneopterin 3'-triphosphate <=> 6-Pyruvoyltetrahydropterin. 7,8-Dihydroneopterin 3'-triphosphate <=> 6-Pyruvoyltetrahydropterin + Triphosphate (R04286, EC 4.2.3.12). Catalysed by 6-pyruvoyltetrahydropterin/6-carboxytetrahydropterin synthase: TREAZ_0075.
- Ammonia <=> L-Glutamine. ATP + L-Glutamate + Ammonia <=> ADP + Orthophosphate + L-Glutamine (R00253, EC 6.3.1.2). Catalysed by glutamine synthetase: TREAZ_2961.
- Indoleglycerol phosphate <=> L-Tryptophan. L-Serine + Indoleglycerol phosphate <=> L-Tryptophan + D-Glyceraldehyde 3-phosphate + H2O (R02722, EC 4.2.1.20). Catalysed by tryptophan synthase beta chain: TREAZ_2054.
- (2R)-3-Sulfolactate <=> 3-Sulfopyruvate. (2R)-3-Sulfolactate + NAD+ <=> 3-Sulfopyruvate + NADH + H+ (R07136, EC 1.1.1.337). Catalysed by L-2-hydroxycarboxylate dehydrogenase (NAD+): TREAZ_1631.
- Sedoheptulose 7-phosphate <=> D-glycero-beta-D-manno-Heptose 7-phosphate (R05645, EC 5.3.1.28). Catalysed by D-sedoheptulose 7-phosphate isomerase: TREAZ_1016, TREAZ_2754.
- 3-Oxopropanoate <=> Acetyl-CoA. 3-Oxopropanoate + CoA + NAD+ <=> Acetyl-CoA + CO2 + NADH + H+ (R00705, EC 1.2.1.18, 1.2.1.27). Catalysed by malonate-semialdehyde dehydrogenase (acetylating) / methylmalonate-semialdehyde dehydrogenase: mmsA (TREAZ_2306).
- 3-Oxopropanoate <=> Acetyl-CoA. 3-Oxopropanoate + CoA + NADP+ <=> Acetyl-CoA + CO2 + NADPH + H+ (R00706, EC 1.2.1.18). Catalysed by malonate-semialdehyde dehydrogenase (acetylating) / methylmalonate-semialdehyde dehydrogenase: mmsA.
- O-Phospho-L-homoserine <=> L-Threonine. O-Phospho-L-homoserine + H2O <=> L-Threonine + Orthophosphate (R01466, EC 4.2.3.1). Catalysed by threonine synthase: thrC_2 (TREAZ_2534), thrC_1 (TREAZ_2723).
- L-Xylulose 5-phosphate <=> L-Ribulose 5-phosphate. L-Ribulose 5-phosphate <=> L-Xylulose 5-phosphate (R03244, EC 5.1.3.22). Catalysed by L-ribulose-5-phosphate 3-epimerase: TREAZ_0996.
- L-Ribulose 5-phosphate <=> D-Xylulose 5-phosphate (R05850, EC 5.1.3.4). Catalysed by L-ribulose-5-phosphate 4-epimerase: TREAZ_1785.
- D-Galacturonate <=> D-Tagaturonate (R01983, EC 5.3.1.12). Catalysed by glucuronate isomerase: uxaC.
- L-Serine <=> Pyruvate. L-Serine <=> Pyruvate + Ammonia (R00220, EC 4.3.1.17). Catalysed by L-serine dehydratase: TREAZ_0561, sdaAA (TREAZ_3358), sdaAB (TREAZ_3359).
- 3-Aminopropanal <=> beta-Alanine. 3-Aminopropanal + NAD+ + H2O <=> beta-Alanine + NADH + H+ (R00904, EC 1.2.1.3). Catalysed by aldehyde dehydrogenase (NAD+): TREAZ_1835.
- Decaprenol phosphate + UDP-N-acetyl-D-glucosamine <=> GlcNAc-pyrophosphoryldecaprenol. UDP-N-acetyl-D-glucosamine + Decaprenol phosphate <=> UMP + GlcNAc-pyrophosphoryldecaprenol (R12075, EC 2.7.8.35). Catalysed by UDP-GlcNAc:undecaprenyl-phosphate/decaprenyl-phosphate GlcNAc-1-phosphate transferase: TREAZ_3077.
- N4-Acetylaminobutanal <=> 4-Acetamidobutanoate. N4-Acetylaminobutanal + NAD+ + H2O <=> 4-Acetamidobutanoate + NADH + H+ (R05050, EC 1.2.1.3). Catalysed by aldehyde dehydrogenase (NAD+): TREAZ_1835.
- D-arabino-Hex-3-ulose 6-phosphate <=> D-Fructose 6-phosphate (R05339, EC 5.3.1.27). Catalysed by 6-phospho-3-hexuloisomerase: TREAZ_1966.
- 1-Acyl-sn-glycerol 3-phosphate <=> Phosphatidate. Phosphatidate + CoA <=> 1-Acyl-sn-glycerol 3-phosphate + Acyl-CoA (R02241, EC 2.3.1.51). Catalysed by 1-acyl-sn-glycerol-3-phosphate acyltransferase: TREAZ_3635.
- 2,5-Dioxopentanoate <=> 2-Oxoglutarate. 2,5-Dioxopentanoate + NADP+ + H2O <=> 2-Oxoglutarate + NADPH + H+ (R00264, EC 1.2.1.3). Catalysed by aldehyde dehydrogenase (NAD+): TREAZ_1835.
- (S)-1-Pyrroline-5-carboxylate <=> L-Proline. L-Proline + NAD+ <=> (S)-1-Pyrroline-5-carboxylate + NADH + H+ (R01248, EC 1.5.1.2). Catalysed by pyrroline-5-carboxylate reductase: proC.
- Phenylpyruvate <=> L-Phenylalanine. L-Phenylalanine + 2-Oxoglutarate <=> Phenylpyruvate + L-Glutamate (R00694, EC 2.6.1.1, 2.6.1.9). Catalysed by histidinol-phosphate aminotransferase: TREAZ_3236; aspartate aminotransferase: TREAZ_0465.
- alpha-D-Glucose 6-phosphate <=> D-Glucose 1-phosphate. D-Glucose 1-phosphate <=> alpha-D-Glucose 6-phosphate (R00959, EC 5.4.2.2). Catalysed by phosphoglucomutase: TREAZ_0938.
